One subsystem of model (aimeepotter/Gc_GENRE_2022), a genome-scale metabolic model of an organism or community that the file does not name: 61 reactions and 21 genes.
The model file names no subsystems; reactions are grouped by the subsystem or pathway that their identifiers have in BiGG, VMH, KEGG or MetaCyc, so a group may be only a fragment of its pathway.

1. 3-oxoacyl-[acyl-carrier-protein] reductase (n-C4:0), EC 1.1.1.100
   Acetoacetyl-ACP + H + Nicotinamide-adenine-dinucleotide-phosphate--reduced -> 3R-3-Hydroxyacyl-acyl-carrier-protein + Nicotinamide-adenine-dinucleotide-phosphate  (cytosol)
   Genes: NGO2163 or NGO2163

2. 3-hydroxyacyl-[acyl-carrier-protein] dehydratase (n-C4:0), EC 4.2.1.58
   3R-3-Hydroxyacyl-acyl-carrier-protein -> But-2-enoyl-acyl-carrier-protein + H2O  (cytosol)
   Genes: NGO1804

3. Enoyl-[acyl-carrier-protein] reductase (NADH) (n-C4:0), EC 2.3.1.-
   But-2-enoyl-acyl-carrier-protein + H + Nicotinamide-adenine-dinucleotide--reduced -> Butyryl-ACP-n-C40ACP + Nicotinamide-adenine-dinucleotide  (cytosol)
   Genes: NGO1666

4. 3-oxoacyl-[acyl-carrier-protein] synthase (n-C6:0), EC 2.3.1.86
   Butyryl-ACP-n-C40ACP + H + Malonyl-acyl-carrier-protein -> 3-Oxohexanoyl-acyl-carrier-protein + acyl-carrier-protein + CO2  (cytosol)
   Genes: NGO1763

5. 3-oxoacyl-[acyl-carrier-protein] reductase (n-C6:0), EC 1.1.1.100, 2.3.1.-, 2.3.1.85, 2.3.1.86
   3-Oxohexanoyl-acyl-carrier-protein + H + Nicotinamide-adenine-dinucleotide-phosphate--reduced -> R-3-Hydroxyhexanoyl-acyl-carrier-protein + Nicotinamide-adenine-dinucleotide-phosphate  (cytosol)
   Genes: NGO2163 or NGO2163

6. 3-hydroxyacyl-[acyl-carrier-protein] dehydratase (n-C6:0), EC 2.3.1.-, 2.3.1.85, 2.3.1.86, 4.2.1.58, 4.2.1.59
   R-3-Hydroxyhexanoyl-acyl-carrier-protein -> H2O + trans-Hex-2-enoyl-acyl-carrier-protein  (cytosol)
   Genes: NGO1804

7. Enoyl-[acyl-carrier-protein] reductase (NADH) (n-C6:0), EC 2.3.1.-
   H + Nicotinamide-adenine-dinucleotide--reduced + trans-Hex-2-enoyl-acyl-carrier-protein -> Hexanoyl-ACP-n-C60ACP + Nicotinamide-adenine-dinucleotide  (cytosol)
   Genes: NGO1666

8. 3-oxoacyl-[acyl-carrier-protein] synthase (n-C8:0), EC 2.3.1.86
   H + Hexanoyl-ACP-n-C60ACP + Malonyl-acyl-carrier-protein -> 3-Oxooctanoyl-acyl-carrier-protein + acyl-carrier-protein + CO2  (cytosol)
   Genes: NGO1763

9. 3-oxoacyl-[acyl-carrier-protein] reductase (n-C8:0), EC 1.1.1.100, 2.3.1.-, 2.3.1.85, 2.3.1.86
   3-Oxooctanoyl-acyl-carrier-protein + H + Nicotinamide-adenine-dinucleotide-phosphate--reduced -> R-3-Hydroxyoctanoyl-acyl-carrier-protein + Nicotinamide-adenine-dinucleotide-phosphate  (cytosol)
   Genes: NGO2163 or NGO2163

10. 3-hydroxyacyl-[acyl-carrier-protein] dehydratase (n-C8:0), EC 2.3.1.-, 2.3.1.85, 2.3.1.86, 4.2.1.58, 4.2.1.59, 4.2.1.61
   R-3-Hydroxyoctanoyl-acyl-carrier-protein -> H2O + trans-Oct-2-enoyl-acyl-carrier-protein  (cytosol)
   Genes: NGO1804

11. Enoyl-[acyl-carrier-protein] reductase (NADH) (n-C8:0), EC 2.3.1.-
   H + Nicotinamide-adenine-dinucleotide--reduced + trans-Oct-2-enoyl-acyl-carrier-protein -> Nicotinamide-adenine-dinucleotide + Octanoyl-ACP-n-C80ACP  (cytosol)
   Genes: NGO1666

12. 3-oxoacyl-[acyl-carrier-protein] synthase (n-C10:0), EC 2.3.1.86
   H + Malonyl-acyl-carrier-protein + Octanoyl-ACP-n-C80ACP -> 3-Oxodecanoyl-acyl-carrier-protein + acyl-carrier-protein + CO2  (cytosol)
   Genes: NGO1763

13. 3-oxoacyl-[acyl-carrier-protein] reductase (n-C10:0), EC 1.1.1.100, 2.3.1.-, 2.3.1.85, 2.3.1.86
   3-Oxodecanoyl-acyl-carrier-protein + H + Nicotinamide-adenine-dinucleotide-phosphate--reduced -> R-3-Hydroxydecanoyl-acyl-carrier-protein + Nicotinamide-adenine-dinucleotide-phosphate  (cytosol)
   Genes: NGO2163 or NGO2163

14. 3-hydroxyacyl-[acyl-carrier-protein] dehydratase (n-C10:0), EC 2.3.1.-, 2.3.1.85, 2.3.1.86, 4.2.1.58, 4.2.1.59, 4.2.1.60, 4.2.1.61
   R-3-Hydroxydecanoyl-acyl-carrier-protein -> H2O + trans-Dec-2-enoyl-acyl-carrier-protein  (cytosol)
   Genes: NGO1804

15. Enoyl-[acyl-carrier-protein] reductase (NADH) (n-C10:0), EC 2.3.1.-
   H + Nicotinamide-adenine-dinucleotide--reduced + trans-Dec-2-enoyl-acyl-carrier-protein -> Decanoyl-ACP-n-C100ACP + Nicotinamide-adenine-dinucleotide  (cytosol)
   Genes: NGO1666

16. 3-oxoacyl-[acyl-carrier-protein] synthase (n-C12:0), EC 2.3.1.86
   Decanoyl-ACP-n-C100ACP + H + Malonyl-acyl-carrier-protein -> 3-Oxododecanoyl-acyl-carrier-protein + acyl-carrier-protein + CO2  (cytosol)
   Genes: NGO1763

17. 3-oxoacyl-[acyl-carrier-protein] reductase (n-C12:0), EC 1.1.1.100, 2.3.1.-, 2.3.1.85, 2.3.1.86
   3-Oxododecanoyl-acyl-carrier-protein + H + Nicotinamide-adenine-dinucleotide-phosphate--reduced -> R-3-Hydroxydodecanoyl-acyl-carrier-protein + Nicotinamide-adenine-dinucleotide-phosphate  (cytosol)
   Genes: NGO2163 or NGO2163

18. 3-hydroxyacyl-[acyl-carrier-protein] dehydratase (n-C12:0), EC 2.3.1.-, 2.3.1.85, 2.3.1.86, 4.2.1.58, 4.2.1.59, 4.2.1.60, 4.2.1.61
   R-3-Hydroxydodecanoyl-acyl-carrier-protein -> H2O + trans-Dodec-2-enoyl-acyl-carrier-protein  (cytosol)
   Genes: NGO1804

19. Enoyl-[acyl-carrier-protein] reductase (NADH) (n-C12:0), EC 2.3.1.-
   H + Nicotinamide-adenine-dinucleotide--reduced + trans-Dodec-2-enoyl-acyl-carrier-protein -> Dodecanoyl-ACP-n-C120ACP + Nicotinamide-adenine-dinucleotide  (cytosol)
   Genes: NGO1666

20. 3-oxoacyl-[acyl-carrier-protein] synthase (n-C14:0), EC 2.3.1.86
   Dodecanoyl-ACP-n-C120ACP + H + Malonyl-acyl-carrier-protein -> 3-Oxotetradecanoyl-acyl-carrier-protein + acyl-carrier-protein + CO2  (cytosol)
   Genes: NGO1763

21. 3-oxoacyl-[acyl-carrier-protein] reductase (n-C14:0), EC 1.1.1.100, 2.3.1.-, 2.3.1.85, 2.3.1.86
   3-Oxotetradecanoyl-acyl-carrier-protein + H + Nicotinamide-adenine-dinucleotide-phosphate--reduced -> R-3-Hydroxytetradecanoyl-acyl-carrier-protein + Nicotinamide-adenine-dinucleotide-phosphate  (cytosol)
   Genes: NGO2163 or NGO2163

22. 3-hydroxyacyl-[acyl-carrier-protein] dehydratase (n-C14:0), EC 2.3.1.-, 2.3.1.85, 2.3.1.86, 4.2.1.59, 4.2.1.61
   R-3-Hydroxytetradecanoyl-acyl-carrier-protein -> H2O + trans-Tetradec-2-enoyl-acyl-carrier-protein  (cytosol)
   Genes: NGO1804

23. Enoyl-[acyl-carrier-protein] reductase (NADH) (n-C14:0), EC 2.3.1.-
   H + Nicotinamide-adenine-dinucleotide--reduced + trans-Tetradec-2-enoyl-acyl-carrier-protein -> Myristoyl-ACP-n-C140ACP + Nicotinamide-adenine-dinucleotide  (cytosol)
   Genes: NGO1666

24. 3-oxoacyl-[acyl-carrier-protein] synthase (n-C16:0), EC 2.3.1.86
   H + Malonyl-acyl-carrier-protein + Myristoyl-ACP-n-C140ACP -> 3-Oxohexadecanoyl-acyl-carrier-protein + acyl-carrier-protein + CO2  (cytosol)
   Genes: NGO1763

25. 3-oxoacyl-[acyl-carrier-protein] reductase (n-C16:0), EC 1.1.1.100, 2.3.1.-, 2.3.1.85, 2.3.1.86
   3-Oxohexadecanoyl-acyl-carrier-protein + H + Nicotinamide-adenine-dinucleotide-phosphate--reduced -> R-3-hydroxypalmitoyl-acyl-carrier-protein + Nicotinamide-adenine-dinucleotide-phosphate  (cytosol)
   Genes: NGO2163 or NGO2163

26. 3-hydroxyacyl-[acyl-carrier-protein] dehydratase (n-C16:0), EC 2.3.1.-, 2.3.1.85, 2.3.1.86, 4.2.1.59, 4.2.1.61
   R-3-hydroxypalmitoyl-acyl-carrier-protein -> H2O + trans-Hexadec-2-enoyl-acyl-carrier-protein  (cytosol)
   Genes: NGO1804

27. Enoyl-[acyl-carrier-protein] reductase (NADH) (n-C16:0), EC 1.3.1.9
   H + Nicotinamide-adenine-dinucleotide--reduced + trans-Hexadec-2-enoyl-acyl-carrier-protein -> Nicotinamide-adenine-dinucleotide + Palmitoyl-ACP-n-C160ACP  (cytosol)
   Genes: NGO1666

28. 3-oxoacyl-[acyl-carrier-protein] synthase (n-C18:0), EC 2.3.1.41
   H + Malonyl-acyl-carrier-protein + Palmitoyl-ACP-n-C160ACP -> 3-Oxooctadecanoyl-acyl-carrier-protein + acyl-carrier-protein + CO2  (cytosol)
   Genes: NGO1763

29. 3-oxoacyl-[acyl-carrier-protein] reductase (n-C18:0), EC 1.1.1.100
   3-Oxooctadecanoyl-acyl-carrier-protein + H + Nicotinamide-adenine-dinucleotide-phosphate--reduced -> R-3-Hydroxyoctadecanoyl-acyl-carrier-protein + Nicotinamide-adenine-dinucleotide-phosphate  (cytosol)
   Genes: NGO2163 or NGO2163

30. 3-hydroxyacyl-[acyl-carrier-protein] dehydratase (n-C18:0), EC 2.3.1.-, 4.2.1.-, 4.2.1.61
   R-3-Hydroxyoctadecanoyl-acyl-carrier-protein -> H2O + trans-octadec-2-enoyl-acyl-carrier-protein  (cytosol)
   Genes: NGO1804

31. Enoyl-[acyl-carrier-protein] reductase (NADH) (n-C18:0), EC 1.3.1.9
   H + Nicotinamide-adenine-dinucleotide--reduced + trans-octadec-2-enoyl-acyl-carrier-protein -> Nicotinamide-adenine-dinucleotide + Octadecanoyl-ACP-n-C180ACP  (cytosol)
   Genes: NGO1666

32. Trans-2-decenoyl-ACP isomerase
   trans-Dec-2-enoyl-acyl-carrier-protein -> cis-dec-3-enoyl-acyl-carrier-protein-n-C101  (cytosol)
   Genes: Orphan

33. 3-oxoacyl-[acyl-carrier-protein] synthase (n-C12:1), EC 2.3.1.41
   cis-dec-3-enoyl-acyl-carrier-protein-n-C101 + H + Malonyl-acyl-carrier-protein -> 3-oxo-cis-dodec-5-enoyl-acyl-carrier-protein + acyl-carrier-protein + CO2  (cytosol)
   Genes: NGO1763

34. 3-oxoacyl-[acyl-carrier-protein] reductase (n-C12:1), EC 1.1.1.100
   3-oxo-cis-dodec-5-enoyl-acyl-carrier-protein + H + Nicotinamide-adenine-dinucleotide-phosphate--reduced -> R-3-hydroxy-cis-dodec-5-enoyl-acyl-carrier-protein + Nicotinamide-adenine-dinucleotide-phosphate  (cytosol)
   Genes: NGO2163 or NGO2163

35. 3-hydroxyacyl-[acyl-carrier-protein] dehydratase (n-C12:1), EC 4.2.1.61
   R-3-hydroxy-cis-dodec-5-enoyl-acyl-carrier-protein -> H2O + trans-3-cis-5-dodecenoyl-acyl-carrier-protein  (cytosol)
   Genes: NGO1804

36. Enoyl-[acyl-carrier-protein] reductase (NADH) (n-C12:1), EC 1.3.1.9
   H + Nicotinamide-adenine-dinucleotide--reduced + trans-3-cis-5-dodecenoyl-acyl-carrier-protein -> cis-dodec-5-enoyl-acyl-carrier-protein-n-C121 + Nicotinamide-adenine-dinucleotide  (cytosol)
   Genes: NGO1666

37. 3-oxoacyl-[acyl-carrier-protein] synthase (n-C14:1), EC 2.3.1.41
   cis-dodec-5-enoyl-acyl-carrier-protein-n-C121 + H + Malonyl-acyl-carrier-protein -> 3-oxo-cis-myristol-7-eoyl-acyl-carrier-protein + acyl-carrier-protein + CO2  (cytosol)
   Genes: NGO1763

38. 3-oxoacyl-[acyl-carrier-protein] reductase (n-C14:1), EC 1.1.1.100
   3-oxo-cis-myristol-7-eoyl-acyl-carrier-protein + H + Nicotinamide-adenine-dinucleotide-phosphate--reduced -> R-3-hydroxy-cis-myristol-7-eoyl-acyl-carrier-protein + Nicotinamide-adenine-dinucleotide-phosphate  (cytosol)
   Genes: NGO2163 or NGO2163

39. 3-hydroxyacyl-[acyl-carrier-protein] dehydratase (n-C14:1), EC 4.2.1.61
   R-3-hydroxy-cis-myristol-7-eoyl-acyl-carrier-protein -> H2O + trans-3-cis-7-myristoleoyl-acyl-carrier-protein  (cytosol)
   Genes: NGO1804

40. Enoyl-[acyl-carrier-protein] reductase (NADH) (n-C14:1), EC 1.3.1.9
   H + Nicotinamide-adenine-dinucleotide--reduced + trans-3-cis-7-myristoleoyl-acyl-carrier-protein -> Nicotinamide-adenine-dinucleotide + cis-tetradec-7-enoyl-acyl-carrier-protein-n-C141  (cytosol)
   Genes: NGO1666

41. 3-oxoacyl-[acyl-carrier-protein] synthase (n-C16:1), EC 2.3.1.41
   H + Malonyl-acyl-carrier-protein + cis-tetradec-7-enoyl-acyl-carrier-protein-n-C141 -> 3-oxo-cis-palm-9-eoyl-acyl-carrier-protein + acyl-carrier-protein + CO2  (cytosol)
   Genes: NGO1763

42. 3-oxoacyl-[acyl-carrier-protein] reductase (n-C16:1), EC 1.1.1.100
   3-oxo-cis-palm-9-eoyl-acyl-carrier-protein + H + Nicotinamide-adenine-dinucleotide-phosphate--reduced -> R-3-hydroxy-cis-palm-9-eoyl-acyl-carrier-protein + Nicotinamide-adenine-dinucleotide-phosphate  (cytosol)
   Genes: NGO2163 or NGO2163

43. 3-hydroxyacyl-[acyl-carrier-protein] dehydratase (n-C16:1), EC 4.2.1.61
   R-3-hydroxy-cis-palm-9-eoyl-acyl-carrier-protein -> H2O + trans-3-cis-9-palmitoleoyl-acyl-carrier-protein  (cytosol)
   Genes: NGO1804

44. Enoyl-[acyl-carrier-protein] reductase (NADH) (n-C16:1), EC 1.3.1.9
   H + Nicotinamide-adenine-dinucleotide--reduced + trans-3-cis-9-palmitoleoyl-acyl-carrier-protein -> cis-hexadec-9-enoyl-acyl-carrier-protein-n-C161 + Nicotinamide-adenine-dinucleotide  (cytosol)
   Genes: NGO1666

45. D-alanine-D-alanine ligase (reversible), EC 6.3.2.4
   2 D-Alanine + ATP -> ADP + D-Alanyl-D-alanine + H + Phosphate  (cytosol)
   Genes: NGO1531

46. UDP-N-acetylmuramoyl-L-alanyl-D-glutamyl-meso-2,6-diaminopimeloyl-D-alanyl-D-alanine synthetase, EC 6.3.2.10
   D-Alanyl-D-alanine + ATP + UDP-N-acetylmuramoyl-L-alanyl-D-gamma-glutamyl-meso-2-6-diaminopimelate -> ADP + H + Phosphate + UDP-N-acetylmuramoyl-L-alanyl-D-glutamyl-meso-2-6-diaminopimeloyl-D-alanyl-D-alanine  (cytosol)
   Genes: NGO1539

47. Phospho-N-acetylmuramoyl-pentapeptide-transferase (meso-2,6-diaminopimelate), EC 2.7.8.13
   Undecaprenyl-phosphate + UDP-N-acetylmuramoyl-L-alanyl-D-glutamyl-meso-2-6-diaminopimeloyl-D-alanyl-D-alanine -> Undecaprenyl-diphospho-N-acetylmuramoyl-L-alanyl-D-glutamyl-meso-2-6-diaminopimeloyl-D-alanyl-D-alanine + UMP  (cytosol)
   Genes: NGO1537

48. UDP-N-acetylglucosamine-N-acetylmuramyl-(pentapeptide)pyrophosphoryl-undecaprenol N-acetylglucosamine transferase, EC 2.4.1.227
   UDP-N-acetyl-D-glucosamine + Undecaprenyl-diphospho-N-acetylmuramoyl-L-alanyl-D-glutamyl-meso-2-6-diaminopimeloyl-D-alanyl-D-alanine -> H + Undecaprenyl-diphospho-N-acetylmuramoyl-N-acetylglucosamine-L-ala-D-glu-meso-2-6-diaminopimeloyl-D-ala-D-ala + UDP  (cytosol)
   Genes: NGO1533

49. Enoyl-[acyl-carrier-protein] reductase (NADH) (n-C18:1), EC 1.3.1.9
   H + Nicotinamide-adenine-dinucleotide--reduced + trans-3-cis-7-vacceoyl-acyl-carrier-protein -> Nicotinamide-adenine-dinucleotide + cis-octadec-7-enoyl-acyl-carrier-protein-n-C181  (cytosol)
   Genes: NGO1666

50. UTP-glucose-1-phosphate uridylyltransferase (irreversible), EC 2.7.7.64, 2.7.7.9
   D-Glucose-1-phosphate + H + UTP -> Diphosphate + UDPglucose  (cytosol)
   Genes: NGO0220

51. Glutamine-fructose-6-phosphate transaminase, EC 2.6.1.16
   D-Fructose-6-phosphate + L-Glutamine -> D-Glucosamine-6-phosphate + L-Glutamate  (cytosol)
   Genes: NGO2045

52. Phosphoglucosamine mutase, EC 5.4.2.10
   D-Glucosamine-6-phosphate -> D-Glucosamine-1-phosphate  (cytosol)
   Genes: NGO1341

53. Glucosamine-1-phosphate N-acetyltransferase, EC 2.3.1.157, 2.3.1.4
   Acetyl-CoA + D-Glucosamine-1-phosphate -> N-Acetyl-D-glucosamine-1-phosphate + Coenzyme-A + H  (cytosol)
   Genes: NGO2053 or NGO0105

54. UDP-N-acetylglucosamine diphosphorylase, EC 2.7.7.23
   N-Acetyl-D-glucosamine-1-phosphate + H + UTP -> Diphosphate + UDP-N-acetyl-D-glucosamine  (cytosol)
   Genes: NGO2053

55. UDP-N-acetylglucosamine 1-carboxyvinyltransferase, EC 2.5.1.7
   Phosphoenolpyruvate + UDP-N-acetyl-D-glucosamine -> Phosphate + UDP-N-acetyl-3-O-1-carboxyvinyl-D-glucosamine  (cytosol)
   Genes: NGO1918

56. UDP-N-acetylenolpyruvoylglucosamine reductase, EC 1.3.1.98
   H + Nicotinamide-adenine-dinucleotide-phosphate--reduced + UDP-N-acetyl-3-O-1-carboxyvinyl-D-glucosamine -> Nicotinamide-adenine-dinucleotide-phosphate + UDP-N-acetylmuramate  (cytosol)
   Genes: NGO0394

57. UDP-N-acetylmuramoyl-L-alanine synthetase, EC 6.3.2.8
   L-Alanine + ATP + UDP-N-acetylmuramate -> ADP + H + Phosphate + UDP-N-acetylmuramoyl-L-alanine  (cytosol)
   Genes: NGO1532

58. UDP-N-acetylmuramoyl-L-alanyl-D-glutamate synthetase, EC 6.3.2.9
   ATP + D-Glutamate + UDP-N-acetylmuramoyl-L-alanine -> ADP + H + Phosphate + UDP-N-acetylmuramoyl-L-alanyl-D-glutamate  (cytosol)
   Genes: NGO1535

59. UDP-N-acetylmuramoyl-L-alanyl-D-glutamyl-meso-2,6-diaminopimelate synthetase, EC 6.3.2.13
   meso-2-6-Diaminoheptanedioate + ATP + UDP-N-acetylmuramoyl-L-alanyl-D-glutamate -> ADP + H + Phosphate + UDP-N-acetylmuramoyl-L-alanyl-D-gamma-glutamyl-meso-2-6-diaminopimelate  (cytosol)
   Genes: NGO1541

60. Glutamate racemase, EC 5.1.1.3
   L-Glutamate -> D-Glutamate  (cytosol)
   Genes: NGO1500

61. Undecaprenyl-diphosphatase
   H2O + Undecaprenyl-diphosphate -> H + Phosphate + Undecaprenyl-phosphate  (cytosol)
   Genes: NGO1547

Genes: NGO1804, NGO2163, NGO1763, NGO1531, NGO1666, NGO2053, NGO0105, NGO0220, NGO2045, NGO1500, NGO1537, NGO1341, Orphan, NGO1541, NGO1918, NGO1533, NGO1535, NGO1532, NGO0394, NGO1547, NGO1539

Subsystem: Cell Envelope Biosynthesis